Sphingolipid metabolism in Lacticaseibacillus casei
Subsystem of Lactobacillus casei BD-II (Tjmoutinho/Lactobacillus), a genome-scale metabolic model of Lacticaseibacillus casei. It holds 4 reactions and 4 genes.
The model file names no subsystems; reactions are grouped by the subsystem or pathway that their identifiers have in BiGG, VMH, KEGG or MetaCyc, so a group may be only a fragment of its pathway.

- H2O + LacCer <-> Galactose + Glucocerebroside in the cytosol. beta-D-Galactosyl-1,4-beta-D-glucosylceramide galactohydrolase (EC 3.2.1.23), encoded by 998820_._3_._peg_._285.
- H2O + LacCer <-> beta D-Galactose + Glucocerebroside in the cytosol. beta-D-Galactosyl-1,4-beta-D-glucosylceramide galactohydrolase (EC 3.2.1.23), encoded by 998820_._3_._peg_._285.
- H2O + Sphingomyelin <-> H+ + Ceramide + Phosphocholine in the cytosol. Sphingomyelin cholinephosphohydrolase (EC 3.1.4.12), encoded by 998820_._3_._peg_._1541.
- Neu5Ac + Cerebroside <-> H2O + GM4 in the cytosol. Acylneuraminyl hydrolase (EC 3.2.1.18), encoded by 998820_._3_._peg_._505 or 998820_._3_._peg_._749.